iCTH754 (maranasgroup/iCTH669): Pantothenate and CoA biosynthesis
Organism: an organism or community that the file does not name
5 reactions and 3 genes.
The model file names no subsystems; reactions are grouped by the subsystem or pathway that their identifiers have in BiGG, VMH, KEGG or MetaCyc, so a group may be only a fragment of its pathway.

- 3 Aminopropanal c + H2O_c + NAD_c => beta Alanine c + 2 H plus c + NADH_c in the cytosol. Aldehyde dehydrogenase  3 aminopropanal  NAD (EC 1.2.1.3, 1.2.1.5, 1.2.1.19), encoded by CLO1313_RS14795_CDS_1 [CLO1313_RS14795].
- ATP_c + Pantetheine_c => ADP_c + H plus c + Phosphopantetheine_c in the cytosol. ATP:pantetheine 4'-phosphotransferase (EC 2.7.1.33, 2.7.1.34), encoded by CLO1313_RS00905_CDS_1 [CLO1313_RS00905].
- ATP_c + N Pantothenoylcysteine c => R 4 Phosphopantothenoyl L cysteine c + ADP_c + H plus c in the cytosol. ATP:pantothenoyl-L-cysteine 4'-phosphotransferase (EC 2.7.1.33), encoded by CLO1313_RS00905_CDS_1 [CLO1313_RS00905].
- 3 Methyl 2 oxobutanoate c + 5 10 Methylenetetrahydrofolate c + H2O_c => 2 Dehydropantoate c + Tetrahydrofolate_c in the cytosol. 5,10-Methylenetetrahydrofolate:3-methyl-2-oxobutanoate hydroxymethyltransferase (EC 2.1.2.11), encoded by GenBank_3__methyl__2__oxobutanoate_hydroxymethyltransferase.
- 2 Dehydropantoate c => 3 Methyl 2 oxobutanoate c + formaldehyde in the cytosol. 2-dehydropantoate formaldehyde-lyase (3-methyl-2-oxobutanoate-forming) (EC 2.1.2.11), encoded by GenBank_3__methyl__2__oxobutanoate_hydroxymethyltransferase.

Genes: CLO1313_RS14795_CDS_1, CLO1313_RS00905_CDS_1, GenBank_3__methyl__2__oxobutanoate_hydroxymethyltransferase